One subsystem of Rectum.out.p_ctg.gfa.seq.fa.len.circular.fa.090 (ParkinsonLab/ChickenGIT_modeling), a genome-scale metabolic model of an organism or community that the file does not name: 19 reactions and 3 genes.

reaction | equation | compartment | EC | gene rule | PMID
diphosphate:D-fructose-6-phosphate 1-phosphotransferase | PPi + D-fructose-6-phosphate => Phosphate + H+ + D-fructose-1,6-bisphosphate | cytosol | 2.7.1.90 | Rectum_out_p_ctg_gfa_seq_fa_len_circular_1024704_1023571 | -
D-fructose-1,6-bisphosphate D-glyceraldehyde-3-phosphate-lyase (glycerone-phosphate-forming) | D-fructose-1,6-bisphosphate <=> Glycerone-phosphate + Glyceraldehyde3-phosphate | cytosol | 4.1.2.13, 4.1.2.7 | Rectum_out_p_ctg_gfa_seq_fa_len_circular_1010581_1009661 | -
Sedoheptulose 1,7-bisphosphate D-glyceraldehyde-3-phosphate-lyase | Sedoheptulose 1,7-bisphosphate <=> Glycerone-phosphate + D-Erythrose4-phosphate | cytosol | 4.1.2.13, 4.1.2.7 | Rectum_out_p_ctg_gfa_seq_fa_len_circular_1010581_1009661 | -
D-Fructose 1-phosphate D-glyceraldehyde-3-phosphate-lyase | D-fructose-1-phosphate <=> Glycerone-phosphate + D-Glyceraldehyde | cytosol | 4.1.2.13, 4.1.2.7 | Rectum_out_p_ctg_gfa_seq_fa_len_circular_1010581_1009661 | -
beta-D-fructose-1,6-bisphosphate D-glyceraldehyde-3-phosphate-lyase (glycerone-phosphate-forming) | 1,6-di-O-phosphonato-beta-D-fructofuranose <=> Glycerone-phosphate + Glyceraldehyde3-phosphate | cytosol | 4.1.2.13, 4.1.2.7 | Rectum_out_p_ctg_gfa_seq_fa_len_circular_1010581_1009661 | -
D-Fructose 6-phosphate:D-glyceraldehyde-3-phosphate glycolaldehyde transferase | D-fructose-6-phosphate + Glyceraldehyde3-phosphate <=> D-Xylulose5-phosphate + D-Erythrose4-phosphate | cytosol | 2.2.1.1 | Rectum_out_p_ctg_gfa_seq_fa_len_circular_1153259_1151490 | -
D-Ribulose-5-phosphate 3-epimerase | D-Ribulose5-phosphate <=> D-Xylulose5-phosphate | cytosol | 5.1.3.1 | - | -
Sedoheptulose-7-phosphate:D-glyceraldehyde-3-phosphate glycolaldehyde transferase | Glyceraldehyde3-phosphate + Sedoheptulose7-phosphate <=> ribose-5-phosphate + D-Xylulose5-phosphate | cytosol | 2.2.1.1 | Rectum_out_p_ctg_gfa_seq_fa_len_circular_1153259_1151490 | -
D-ribose-5-phosphate aldose-ketose-isomerase | ribose-5-phosphate <=> D-Ribulose5-phosphate | cytosol | 5.3.1.6 | - | -
D-ribose-5-phosphate aldose-ketose-isomerase | alpha-D-Ribose 5-phosphate <=> D-Ribulose5-phosphate | cytosol | 5.3.1.6 | - | -
sedoheptulose-7-phosphate:D-glyceraldehyde-3-phosphate glycolaldehydetransferase | ribose-5-phosphate + Aminofructose 6-phosphate <=> Sedoheptulose7-phosphate + Iminoerythrose 4-phosphate | cytosol | 2.2.1.1 | Rectum_out_p_ctg_gfa_seq_fa_len_circular_1153259_1151490 | -
D-Sedoheptulose-7-phosphate:thiamin diphosphate glycolaldehydetransferase | Sedoheptulose7-phosphate + TPP <=> ribose-5-phosphate + 2-(1,2-Dihydroxyethyl)-TPP | cytosol | 2.2.1.1 | Rectum_out_p_ctg_gfa_seq_fa_len_circular_1153259_1151490 | -
D-xylulose-5-phosphate:thiamin diphosphate glycolaldehydetransferase | D-Xylulose5-phosphate + TPP <=> Glyceraldehyde3-phosphate + 2-(1,2-Dihydroxyethyl)-TPP | cytosol | 2.2.1.1 | Rectum_out_p_ctg_gfa_seq_fa_len_circular_1153259_1151490 | -
Sedoheptulose-7-phosphate:D-glyceraldehyde-3-phosphate glycolaldehyde transferase | Glyceraldehyde3-phosphate + Sedoheptulose7-phosphate <=> D-Xylulose5-phosphate + alpha-D-Ribose 5-phosphate | cytosol | 2.2.1.1 | Rectum_out_p_ctg_gfa_seq_fa_len_circular_1153259_1151490 | -
beta-D-Fructose 6-phosphate:D-glyceraldehyde-3-phosphate glycolaldehyde transferase | Glyceraldehyde3-phosphate + 6-O-phosphonato-beta-D-fructofuranose <=> D-Xylulose5-phosphate + D-Erythrose4-phosphate | cytosol | 2.2.1.1 | Rectum_out_p_ctg_gfa_seq_fa_len_circular_1153259_1151490 | -
sedoheptulose-7-phosphate:D-glyceraldehyde-3-phosphate glycolaldehydetransferase | Aminofructose 6-phosphate + alpha-D-Ribose 5-phosphate <=> Sedoheptulose7-phosphate + Iminoerythrose 4-phosphate | cytosol | 2.2.1.1 | Rectum_out_p_ctg_gfa_seq_fa_len_circular_1153259_1151490 | -
D-Sedoheptulose-7-phosphate:thiamin diphosphate glycolaldehydetransferase | Sedoheptulose7-phosphate + TPP <=> 2-(1,2-Dihydroxyethyl)-TPP + alpha-D-Ribose 5-phosphate | cytosol | 2.2.1.1 | Rectum_out_p_ctg_gfa_seq_fa_len_circular_1153259_1151490 | -
diphosphate:beta-D-fructose-6-phosphate 1-phosphotransferase | PPi + 6-O-phosphonato-beta-D-fructofuranose => Phosphate + H+ + 1,6-di-O-phosphonato-beta-D-fructofuranose | cytosol | 2.7.1.90 | Rectum_out_p_ctg_gfa_seq_fa_len_circular_1024704_1023571 | -
Ribulose Phosphate 3 Epimerase | L-ribulose-5-phosphate <=> L-Xylulose 5-phosphate | cytosol | 5.1.3.1 | - | -

Genes: Rectum_out_p_ctg_gfa_seq_fa_len_circular_1024704_1023571, Rectum_out_p_ctg_gfa_seq_fa_len_circular_1153259_1151490, Rectum_out_p_ctg_gfa_seq_fa_len_circular_1010581_1009661

Subsystem: pentose phosphate pathway (non-oxidative branch) II